Pathway: beta-Lactam resistance - Bartonella sp. WD16.2
KEGG pathway barw01501
Organism: Bartonella sp. WD16.2 (Prokaryotes > Bacteria > Alphaproteobacteria > Bartonella)
Derived from the reference map by orthology, which does not show that the pathway is active here.
Class: Human Diseases > Drug resistance: antimicrobial

The beta-lactam antibiotics are the most widely used group of antibiotics, which exert their effect by interfering with the structural crosslinking of peptidoglycans in bacterial cell walls. Over the past decades, a rapid increase in the number of beta-lactam-resistant clinical isolates is observed. Bacterial resistance to beta-lactam antibiotics can be achieved by any of the following strategies: producing inactivating enzymes called beta-lactamases, altering the beta-lactam targets of penicillin-binding proteins (PBPs), reducing transport of beta-lactams into the periplasmic space via changes in porins, and using the mechanisms for exclusion of beta-lactams by way of efflux pumps. Resistance may result from intrinsic properties of organisms, through gene mutations, and through plasmid- and transposon-specified genes.

Interactions and regulation (reference wiring, genes placed by orthology):
- beta-Lactam antibiotics inhibits BWD162_007030 [mrcA], BWD162_009270 [ftsI] and BWD162_008580 [tolC].

Genes:
- BWD162_003670: beta-N-acetylhexosaminidase [K01207; EC 3.2.1.52]
- BWD162_008580: outer membrane protein [K12340]
- BWD162_007030: penicillin-binding protein 1A [K05366; EC 2.4.99.28, 3.4.16.4]
- BWD162_009270: cell division protein FtsI (penicillin-binding protein 3) [K03587; EC 3.4.16.4]
